Organism: Drosophila melanogaster
Category: Metabolic

Summary
A triglyceride (TG, triacylglycerol, TAG, or triacylglyceride) is an ester derived from glycerol and three fatty acids. Triglycerides are the main constituents of body fat in humans and other animals, as well as vegetable fat (Wikipedia). De novo biosynthesis of triglycerides is also known as the phosphatidic acid pathway. All membrane-localized enzymes are coloured dark green in the image. First, dihydroxyacetone phosphate (or glycerone phosphate) from glycolysis is used by the cytoplasmic enzyme glycerol-3-phosphate dehydrogenase [NAD(+)] to synthesize sn-glycerol 3-phosphate. Second, the mitochondrial outer membrane enzyme glycerol-3-phosphate acyltransferase esterifies an acyl-group to the sn-1 position of sn-glycerol 3-phosphate to form 1-acyl-sn-glycerol 3-phosphate (lysophosphatidic acid or LPA). The next three steps are localized to the endoplasmic reticulum membrane. The enzyme 1-acyl-sn-glycerol-3-phosphate acyltransferase converts LPA into phosphatidic acid (1,2-diacyl-sn-glycerol 3-phosphate) by esterifying an acyl-group to the sn-2 position of the glycerol backbone. Next, phosphatidate phosphatase catalyzes the conversion of phosphatidic acid into diacylglycerol. Last, the enzyme diacylglycerol O-acyltransferase synthesizes triacylglycerol from diacylglycerol and a fatty acyl-CoA.

Steps
1. NADH + Dihydroxyacetone phosphate + Hydrogen Ion => NAD + Glycerol 3-phosphate; catalysed by Glycerol-3-phosphate dehydrogenase [NAD(+)], cytoplasmic (Gpdh)
2. Pentadecanoyl-CoA + Glycerol 3-phosphate => Coenzyme A + LPA(15:0/0:0); catalysed by BcDNA.GH07066 (mino)
3. Transport: LPA(15:0/0:0) [Mitochondrial Outer Membrane] => LPA(15:0/0:0) [Endoplasmic Reticulum Membrane]
4. Linoleoyl-CoA + LPA(15:0/0:0) => Coenzyme A + PA(15:0/18:2(9Z,12Z)); catalysed by 1-acyl-sn-glycerol-3-phosphate acyltransferase (Agpat1)
5. Water + PA(15:0/18:2(9Z,12Z)) => DG(15:0/18:2(9Z,12Z)/0:0) + Phosphate; catalysed by Phosphatidate phosphatase (wun)
6. Linoleoyl-CoA + DG(15:0/18:2(9Z,12Z)/0:0) => Coenzyme A + TG(15:0/18:2(9Z,12Z)/18:2(9Z,12Z))[iso3]; catalysed by O-acyltransferase (CG8112)

Linked pathways
Glycolysis via Dihydroxyacetone phosphate

Proteins
Putative phosphatidate phosphatase (wun, Q9V576); BcDNA.GH07066 (mino, Q9Y137); O-acyltransferase (CG8112, Q8MYW9); 1-acyl-sn-glycerol-3-phosphate acyltransferase (Agpat1, Q9VYJ4); Glycerol-3-phosphate dehydrogenase [NAD(+)], cytoplasmic (Gpdh, Q9VML0)

Metabolites
Coenzyme A; DG(15:0/18:2(9Z,12Z)/0:0); Dihydroxyacetone phosphate; Glycerol 3-phosphate; Hydrogen Ion; LPA(15:0/0:0); Linoleoyl-CoA; NAD; NADH; PA(15:0/18:2(9Z,12Z)); Pentadecanoyl-CoA; Phosphate; TG(15:0/18:2(9Z,12Z)/18:2(9Z,12Z))[iso3]; Water

Pathway: De Novo Triacylglycerol Biosynthesis TG(15:0/18:2(9Z,12Z)/18:2(9Z,12Z)) (SMP0095927, PW096950)